Roseburia_intestinalis_M50/1_SEED_model (LuisSoares/MMinte): Inositol phosphate metabolism
Organism: Roseburia intestinalis M50/1
7 reactions and 6 genes.
The model file names no subsystems; reactions are grouped by the subsystem or pathway that their identifiers have in BiGG, VMH, KEGG or MetaCyc, so a group may be only a fragment of its pathway.

1. 1D myo Inositol 1 phosphate phosphohydrolase, EC 3.1.3.25
   H2O + Inositol 1-phosphate -> Phosphate + L-Inositol  (cytosol_0)
   Genes: fig|657315.3.peg.1002

2. ATP:1D-myo-inositol-1,3,4-trisphosphate 5-phosphotransferase, EC 2.7.1.134, 2.7.1.159
   ATP + Inositol 1,3,4-trisphosphate <-> ADP + Inositol 1,3,4,5-tetrakisphosphate  (cytosol_0)
   Genes: fig|657315.3.peg.1843

3. ATP:1D-myo-inositol-1,3,4-trisphosphate 6-phosphotransferase, EC 2.7.1.159
   ATP + Inositol 1,3,4-trisphosphate <-> ADP + Inositol 1,3,4,6-tetrakisphosphate  (cytosol_0)
   Genes: fig|657315.3.peg.1843

4. myo inositol hexakisphosphate 4 phosphohydrolase, EC 3.1.3.26, 3.1.3.62
   H2O + Phytate <-> Phosphate + H+ + Inositol 1,2,3,5,6-pentakisphosphate  (cytosol_0)
   Genes: fig|657315.3.peg.2163

5. 1D myo Inositol 4 phosphate phosphohydrolase, EC 3.1.3.25
   H2O + Inositol 4-phosphate -> Phosphate + L-Inositol  (cytosol_0)
   Genes: fig|657315.3.peg.1002

6. 3D 3 54 Trihydroxycyclohexane 1 2 dione acylhydrolase decyclizing, EC 3.7.1.-, 3.7.1.22
   H2O + DKDI -> H+ + 5-Deoxy glucuronic acid  (cytosol_0)
   Genes: fig|657315.3.peg.3127

7. ATP:1-phosphatidyl-1D-myo-inositol-4-phosphate 5-phosphotransferase, EC 2.7.1.68
   ATP + Phosphatidylinositol 4-phosphate <-> ADP + Phosphatidylinositol-4,5-bisphosphate  (cytosol_0)
   Genes: RefSeq.657315.3.FP929049.CDS.1714433.1715233.fwd or RefSeq.657315.3.FP929049.CDS.1562854.1563366.fwd